One subsystem of B_longum_NCC2705 (cumbof/muODE), a genome-scale metabolic model of an organism or community that the file does not name: 4 reactions and 1 gene.

- H2O + 2-iminiopropanoate => Pyruvate + NH3 in the cytosol. 2-iminopropanoate deaminase (EC 3.5.99.10), no gene assigned.
- L-Serine => Pyruvate + NH3 in the cytosol. L-serine ammonia-lyase (EC 4.3.1.19), encoded by NC_004307_2_1405. KEGG R00220, R00223; MetaNetX MNXR104339.
- H2O + Glycine + 5-10-Methylenetetrahydrofolate <=> L-Serine + Tetrahydrofolate in the cytosol. 5,10-Methylenetetrahydrofolate:glycine hydroxymethyltransferase (EC 2.1.2.1), no gene assigned. KEGG R00945; MetaNetX MNXR100142.
- L-Serine + H4MPT => H2O + Glycine + 5,10-Methylenetetrahydromethanopterin in the cytosol. 5,10-methylenetetrahydromethanopterin:glycine hydroxymethyltransferase (EC 2.1.2.1), no gene assigned. Closed in the default model.

Subsystem: glycine betaine degradation I